# De Novo Triacylglycerol Biosynthesis TG(18:1(11Z)/20:3(8Z,11Z,14Z)/18:3(6Z,9Z,12Z)) (SMP0033092, PW033994)

Organism: Homo sapiens
Category: Metabolite Pathway / Metabolic

## Description
A triglyceride (TG, triacylglycerol, TAG, or triacylglyceride) is an ester derived from glycerol and three fatty acids. Triglycerides are the main constituents of body fat in humans and other animals, as well as vegetable fat. They are also present in the blood to enable the bidirectional transference of adipose fat and blood glucose from the liver, and are a major component of human skin oils. (Wikipedia) De novo biosynthesis of triglycerides is also known as the phosphatidic acid pathway, and it is mainly associated with the liver and adipose tissue. All membrane-localized enzymes are coloured dark green in the image. First, dihydroxyacetone phosphate (or glycerone phosphate) from glycolysis is used by the cytosolic enzyme glycerol-3-phosphate dehydrogenase [NAD(+)] to synthesize sn-glycerol 3-phosphate. Second, the mitochondrial outer membrane enzyme glycerol-3-phosphate acyltransferase esterifies an acyl-group to the sn-1 position of sn-glycerol 3-phosphate to form 1-acyl-sn-glycerol 3-phosphate (lysophosphatidic acid or LPA). The next three steps are localized to the endoplasmic reticulum membrane. The enzyme 1-acyl-sn-glycerol-3-phosphate acyltransferase converts LPA into phosphatidic acid (1,2-diacyl-sn-glycerol 3-phosphate) by esterifying an acyl-group to the sn-2 position of the glycerol backbone. Next, magnesium-dependent phosphatidate phosphatase catalyzes the conversion of phosphatidic acid into diacylglycerol. Last, the enzyme diacylglycerol O-acyltransferase synthesizes triacylglycerol from diacylglycerol and a fatty acyl-CoA.

## Proteins
Glycerol-3-phosphate acyltransferase 1, mitochondrial (GPAM, Q9HCL2); Glycerol-3-phosphate dehydrogenase [NAD(+)], cytoplasmic (GPD1, P21695); 1-acyl-sn-glycerol-3-phosphate acyltransferase alpha (AGPAT1, Q99943); Diacylglycerol O-acyltransferase 1 (DGAT1, O75907); Phosphatidate phosphatase LPIN1 (LPIN1, Q14693)

## Metabolites
Coenzyme A; DG(18:1(11Z)/20:3(8Z,11Z,14Z)/0:0); Dihomo-gamma-Linolenoyl-CoA; Dihydroxyacetone phosphate; Glycerol 3-phosphate; Hydrogen Ion; LPA(18:1(11Z)/0:0); NAD; NADH; PA(18:1(11Z)/20:3(8Z,11Z,14Z)); Phosphate; TG(18:1(11Z)/20:3(8Z,11Z,14Z)/18:3(6Z,9Z,12Z)); Water; cis-Vaccenoyl-CoA; gamma-Linolenoyl-CoA

## Reactions
1. NADH + Dihydroxyacetone phosphate + Hydrogen Ion => NAD + Glycerol 3-phosphate; catalyst: Glycerol-3-phosphate dehydrogenase [NAD(+)], cytoplasmic (GPD1)
2. Glycerol 3-phosphate + cis-Vaccenoyl-CoA => Coenzyme A + LPA(18:1(11Z)/0:0); catalyst: Glycerol-3-phosphate acyltransferase 1, mitochondrial (GPAM)
3. Dihomo-gamma-Linolenoyl-CoA + LPA(18:1(11Z)/0:0) => Coenzyme A + PA(18:1(11Z)/20:3(8Z,11Z,14Z)); catalyst: 1-acyl-sn-glycerol-3-phosphate acyltransferase alpha (AGPAT1)
4. Water + PA(18:1(11Z)/20:3(8Z,11Z,14Z)) => DG(18:1(11Z)/20:3(8Z,11Z,14Z)/0:0) + Phosphate; catalyst: Phosphatidate phosphatase LPIN1 (LPIN1)
5. gamma-Linolenoyl-CoA + DG(18:1(11Z)/20:3(8Z,11Z,14Z)/0:0) => Coenzyme A + TG(18:1(11Z)/20:3(8Z,11Z,14Z)/18:3(6Z,9Z,12Z)); catalyst: Diacylglycerol O-acyltransferase 1 (DGAT1)

## Linked pathways
Glycolysis via Dihydroxyacetone phosphate

## References
PMID 18238778, PMID 21873652, PMID 16214399, PMID 8944226, PMID 24549054, PMID 7772607, PMID 14702039, PMID 17974005